mevalonate pathway III (archaea) in Ruminococcus sp. CAG:382
Subsystem of 1262957.0 (lanl/friendlyNets), a genome-scale metabolic model of Ruminococcus sp. CAG:382. It holds 3 reactions.
The model file names no subsystems; reactions are grouped by the subsystem or pathway that their identifiers have in BiGG, VMH, KEGG or MetaCyc, so a group may be only a fragment of its pathway.

- ATP + Mevalonic acid -> (3R)-5-hydroxy-3-methyl-3-(phosphonatooxy)pentanoate + ADP + H+ in the cytosol. rxn43975_c0 (EC 2.7.1.185), no gene assigned.
- ATP + (3R)-5-hydroxy-3-methyl-3-(phosphonatooxy)pentanoate -> (3R)-3-methyl-3,5-bis(phosphonatooxy)pentanoate + ADP + H+ in the cytosol. (R)-mevalonate 3-phosphate 5-hosphotransferase (EC 2.7.1.186), no gene assigned.
- H+ + (3R)-3-methyl-3,5-bis(phosphonatooxy)pentanoate -> Isopentenyl phosphate + Phosphate + CO2 in the cytosol. rxn41263_c0 (EC 4.1.1.110), no gene assigned.